# Chlorocyclohexane and chlorobenzene degradation - Rhodococcus sp. W8901
KEGG pathway rhwq00361
Organism: Rhodococcus sp. W8901 (Prokaryotes > Bacteria > Actinomycetota > Rhodococcus)
The steps and any description are KEGG's general ones. This genome's genes are matched to them by orthology.
Only part of this genome's gene assignments is listed here.
Class: Metabolism > Xenobiotics biodegradation and metabolism

[Reactions]
2,5-Dichloro-carboxymethylenebut-2-en-4-olide => 2,5-Dichloro-4-oxohex-2-enedioate. 2,5-Dichloro-carboxymethylenebut-2-en-4-olide + H2O <=> 2,5-Dichloro-4-oxohex-2-enedioate (R06835, EC 3.1.1.45). Catalysed by carboxymethylenebutenolidase: HUN07_04745.
cis-2-Chloro-4-carboxymethylenebut-2-en-1,4-olide => 2-Chloromaleylacetate. cis-2-Chloro-4-carboxymethylenebut-2-en-1,4-olide + H2O <=> 2-Chloromaleylacetate (R05511, EC 3.1.1.45). Catalysed by carboxymethylenebutenolidase: HUN07_04745.
trans-4-Carboxymethylenebut-2-en-4-olide => 2-Maleylacetate. trans-4-Carboxymethylenebut-2-en-4-olide + H2O <=> 2-Maleylacetate (R06838, EC 3.1.1.45). Catalysed by carboxymethylenebutenolidase: HUN07_04745.
cis-4-Carboxymethylenebut-2-en-4-olide => 2-Maleylacetate. cis-4-Carboxymethylenebut-2-en-4-olide + H2O <=> 2-Maleylacetate (R03893, EC 3.1.1.45). Catalysed by carboxymethylenebutenolidase: HUN07_04745.
Protoanemonin => cis-Acetylacrylate. Protoanemonin + H2O <=> cis-Acetylacrylate (R05510, EC 3.1.1.45). Catalysed by carboxymethylenebutenolidase: HUN07_04745.
2,3,5-Trichlorodienelactone => 2,3,5-Trichloromaleylacetate. 2,3,5-Trichlorodienelactone + H2O <=> 2,3,5-Trichloromaleylacetate (R09136, EC 3.1.1.45). Catalysed by carboxymethylenebutenolidase: HUN07_04745.
